blankName (saracardoso/Metabolic_Models): Peptide metabolism (part 2 of 2)
Organism: Homo sapiens
242 reactions.

124. Metabolism (Formation/Degradation) of LeuTrpArg (MAR11096)
   2 H2O + Leucyl-Tryptophanyl-Arginine -> arginine + leucine + tryptophan  (cytosol) Closed in the default model.

125. Metabolism (Formation/Degradation) of Leutyrtyr (MAR11097)
   2 H2O + Leucyl-Tyrosyl-Tyrosine -> leucine + 2 tyrosine  (cytosol) Closed in the default model.

126. Metabolism (Formation/Degradation) of LeuVal (MAR11098)
   H2O + Leucyl-Valine -> leucine + valine  (cytosol) Closed in the default model.

127. Metabolism (Formation/Degradation) of LysArgLeu (MAR11099)
   H+ + 2 H2O + Lysyl-Arginyl-Leucine -> arginine + leucine + lysine  (cytosol) Closed in the default model.

128. Metabolism (Formation/Degradation) of LysCysHis (MAR11100)
   2 H2O + Lysyl-Cysteinyl-Histidine -> cysteine + histidine + lysine  (cytosol) Closed in the default model.

129. Metabolism (Formation/Degradation) of LysGlnPhe (MAR11101)
   2 H2O + Lysyl-Glutaminyl-Phenylalanine -> glutamine + lysine + phenylalanine  (cytosol) Closed in the default model.

130. Metabolism (Formation/Degradation) of LysGluGlu (MAR11102)
   2 H2O + Lysyl-Glutamyl-Glutamate -> 2 glutamate + lysine  (cytosol) Closed in the default model.

131. Metabolism (Formation/Degradation) of LysLysLys (MAR11103)
   2 H2O + Lysyl-Lysyl-Lysine -> 3 lysine  (cytosol) Closed in the default model.

132. Metabolism (Formation/Degradation) of LysPheIle (MAR11104)
   2 H2O + Lysyl-Phenylalanyl-Isoleucine -> isoleucine + lysine + phenylalanine  (cytosol) Closed in the default model.

133. Metabolism (Formation/Degradation) of LysTrpArg (MAR11105)
   2 H2O + Lysyl-Tryptophanyl-Arginine -> arginine + lysine + tryptophan  (cytosol) Closed in the default model.

134. Metabolism (Formation/Degradation) of LystyrIle (MAR11106)
   2 H2O + Lysyl-Tyrosyl-Isoleucine -> isoleucine + lysine + tyrosine  (cytosol) Closed in the default model.

135. Metabolism (Formation/Degradation) of LysValPhe (MAR11107)
   2 H2O + Lysyl-Valyl-Phenylalanine -> lysine + phenylalanine + valine  (cytosol) Closed in the default model.

136. Metabolism (Formation/Degradation) of LysValTrp (MAR11108)
   2 H2O + Lysyl-Valyl-Tryptophan -> lysine + tryptophan + valine  (cytosol) Closed in the default model.

137. Metabolism (Formation/Degradation) of MetArgLeu (MAR11109)
   2 H2O + Methionyl-Arginyl-Leucine -> arginine + leucine + methionine  (cytosol) Closed in the default model.

138. Metabolism (Formation/Degradation) of MetAsntyr (MAR11110)
   2 H2O + Methionyl-Asparaginyl-Tyrosine -> asparagine + methionine + tyrosine  (cytosol) Closed in the default model.

139. Metabolism (Formation/Degradation) of MetGlntyr (MAR11111)
   2 H2O + Methionyl-Glutaminyl-Tyrosine -> glutamine + methionine + tyrosine  (cytosol) Closed in the default model.

140. Metabolism (Formation/Degradation) of MetGlyArg (MAR11112)
   2 H2O + Methionyl-Glycyl-Arginine -> arginine + glycine + methionine  (cytosol) Closed in the default model.

141. Metabolism (Formation/Degradation) of MetHisLys (MAR11113)
   2 H2O + Methionyl-Histidyl-Lysine -> histidine + lysine + methionine  (cytosol) Closed in the default model.

142. Metabolism (Formation/Degradation) of MetPheArg (MAR11115)
   2 H2O + Methionyl-Phenylalanyl-Arginine -> arginine + methionine + phenylalanine  (cytosol) Closed in the default model.

143. Metabolism (Formation/Degradation) of PheAsnMet (MAR11117)
   2 H2O + Phenylalanyl-Asparaginyl-Methionine -> asparagine + methionine + phenylalanine  (cytosol) Closed in the default model.

144. Metabolism (Formation/Degradation) of PheAsp (MAR11118)
   H2O + Phenylalanyl-Aspartate -> aspartate + phenylalanine  (cytosol) Closed in the default model.

145. Metabolism (Formation/Degradation) of PheGlnPhe (MAR11119)
   2 H2O + Phenylalanyl-Glutaminyl-Phenylalanine -> glutamine + 2 phenylalanine  (cytosol) Closed in the default model.

146. Metabolism (Formation/Degradation) of PheLeu (MAR11120)
   H2O + Phenylalanyl-Leucine -> leucine + phenylalanine  (cytosol) Closed in the default model.

147. Metabolism (Formation/Degradation) of PheLeuAsp (MAR11121)
   2 H2O + Phenylalanyl-Leucyl-Aspartate -> aspartate + leucine + phenylalanine  (cytosol) Closed in the default model.

148. Metabolism (Formation/Degradation) of PheLeuHis (MAR11122)
   2 H2O + Phenylalanyl-Leucyl-Histidine -> histidine + leucine + phenylalanine  (cytosol) Closed in the default model.

149. Metabolism (Formation/Degradation) of PheLysAla (MAR11123)
   2 H2O + Phenylalanyl-Lysyl-Alanine -> alanine + lysine + phenylalanine  (cytosol) Closed in the default model.

150. Metabolism (Formation/Degradation) of PheLysPro (MAR11124)
   2 H2O + Phenylalanyl-Lysyl-Proline -> lysine + phenylalanine + proline  (cytosol) Closed in the default model.

151. Metabolism (Formation/Degradation) of PhePhe (MAR11125)
   H2O + Phenylalanyl-Phenylalanine -> 2 phenylalanine  (cytosol) Closed in the default model.

152. Metabolism (Formation/Degradation) of PhePheAsn (MAR11126)
   2 H2O + Phenylalanyl-Phenylalaninyl-Asparagine -> asparagine + 2 phenylalanine  (cytosol) Closed in the default model.

153. Metabolism (Formation/Degradation) of PhePheThr (MAR11127)
   2 H2O + Phenylalanyl-Phenylalaninyl-Threonine -> 2 phenylalanine + threonine  (cytosol) Closed in the default model.

154. Metabolism (Formation/Degradation) of PheProArg (MAR11128)
   2 H2O + Phenylalanyl-Prolyl-Arginine -> arginine + phenylalanine + proline  (cytosol) Closed in the default model.

155. Metabolism (Formation/Degradation) of PheSerTrp (MAR11129)
   2 H2O + Phenylalanyl-Seryl-Tryptophan -> phenylalanine + serine + tryptophan  (cytosol) Closed in the default model.

156. Metabolism (Formation/Degradation) of PheThrLys (MAR11130)
   2 H2O + Phenylalanyl-Threonyl-Lysine -> lysine + phenylalanine + threonine  (cytosol) Closed in the default model.

157. Metabolism (Formation/Degradation) of PheTrpLeu (MAR11131)
   2 H2O + Phenylalanyl-Tryptophanyl-Leucine -> leucine + phenylalanine + tryptophan  (cytosol) Closed in the default model.

158. Metabolism (Formation/Degradation) of Phetyr (MAR11132)
   H2O + Phenylalanyl-Tyrosine -> phenylalanine + tyrosine  (cytosol) Closed in the default model.

159. Metabolism (Formation/Degradation) of PhetyrGln (MAR11133)
   2 H2O + Phenylalanyl-Tyrosinyl-Glutamine -> glutamine + phenylalanine + tyrosine  (cytosol) Closed in the default model.

160. Metabolism (Formation/Degradation) of PhetyrLys (MAR11134)
   2 H2O + Phenylalanyl-Tyrosinyl-Lysine -> lysine + phenylalanine + tyrosine  (cytosol) Closed in the default model.

161. Metabolism (Formation/Degradation) of ProArgAsp (MAR11135)
   2 H2O + Prolyl-Arginyl-Aspartate -> arginine + aspartate + proline  (cytosol) Closed in the default model.

162. Metabolism (Formation/Degradation) of ProArgCys (MAR11136)
   2 H2O + Prolyl-Arginyl-Cysteine -> arginine + cysteine + proline  (cytosol) Closed in the default model.

163. Metabolism (Formation/Degradation) of ProAsnCys (MAR11137)
   2 H2O + Prolyl-Asparaginyl-Cysteine -> asparagine + cysteine + proline  (cytosol) Closed in the default model.

164. Metabolism (Formation/Degradation) of ProCys (MAR11138)
   H2O + Prolyl-Cysteine -> cysteine + proline  (cytosol) Closed in the default model.

165. Metabolism (Formation/Degradation) of ProGlnPro (MAR11139)
   2 H2O + Prolyl-Glutaminyl-Proline -> glutamine + 2 proline  (cytosol) Closed in the default model.

166. Metabolism (Formation/Degradation) of ProGluLys (MAR11140)
   2 H2O + Prolyl-Glutamatsyl-Lysine -> glutamate + lysine + proline  (cytosol) Closed in the default model.

167. Metabolism (Formation/Degradation) of ProHis (MAR11141)
   H2O + Prolyl-Histidine -> histidine + proline  (cytosol) Closed in the default model.

168. Metabolism (Formation/Degradation) of ProLeuArg (MAR11143)
   2 H2O + Prolyl-Leucyl-Arginine -> arginine + leucine + proline  (cytosol) Closed in the default model.

169. Metabolism (Formation/Degradation) of ProLysPro (MAR11144)
   2 H2O + Prolyl-Lysyl-Proline -> lysine + 2 proline  (cytosol) Closed in the default model.

170. Metabolism (Formation/Degradation) of ProPhe (MAR11145)
   H2O + Prolyl-Phenylalanine -> phenylalanine + proline  (cytosol) Closed in the default model.

171. Metabolism (Formation/Degradation) of ProProArg (MAR11146)
   2 H2O + Prolyl-Prolyl-Arginine -> arginine + 2 proline  (cytosol) Closed in the default model.

172. Metabolism (Formation/Degradation) of ProProPro (MAR11147)
   2 H2O + Prolyl-Prolyl-Proline -> 3 proline  (cytosol) Closed in the default model.

173. Metabolism (Formation/Degradation) of ProTrpThr (MAR11149)
   2 H2O + Prolyl-Tryptophanyl-Threonine -> proline + threonine + tryptophan  (cytosol) Closed in the default model.

174. Metabolism (Formation/Degradation) of ProValGln (MAR11150)
   2 H2O + Prolyl-Valyl-Glutamine -> glutamine + proline + valine  (cytosol) Closed in the default model.

175. Metabolism (Formation/Degradation) of SerArgAla (MAR11151)
   2 H2O + Seryl-Arginyl-Alanine -> alanine + arginine + serine  (cytosol) Closed in the default model.

176. Metabolism (Formation/Degradation) of SerArgTrp (MAR11152)
   2 H2O + Seryl-Arginyl-Tryptophan -> arginine + serine + tryptophan  (cytosol) Closed in the default model.

177. Metabolism (Formation/Degradation) of SerCysArg (MAR11153)
   2 H2O + Seryl-Cysteinyl-Arginine -> arginine + cysteine + serine  (cytosol) Closed in the default model.

178. Metabolism (Formation/Degradation) of SerGlyGlu (MAR11154)
   2 H2O + Seryl-Glycyl-Glutamate -> glutamate + glycine + serine  (cytosol) Closed in the default model.

179. Metabolism (Formation/Degradation) of SerLysHis (MAR11155)
   2 H2O + Seryl-Lysyl-Histidine -> histidine + lysine + serine  (cytosol) Closed in the default model.

180. Metabolism (Formation/Degradation) of SerPheLys (MAR11156)
   2 H2O + Seryl-Phenylalanyl-Lysine -> lysine + phenylalanine + serine  (cytosol) Closed in the default model.

181. Metabolism (Formation/Degradation) of SerTrpHis (MAR11157)
   2 H2O + Seryl-Tryptophanyl-Histidine -> histidine + serine + tryptophan  (cytosol) Closed in the default model.

182. Metabolism (Formation/Degradation) of ThrArgtyr (MAR11158)
   2 H2O + Threonyl-Arginyl-Tyrosine -> arginine + threonine + tyrosine  (cytosol) Closed in the default model.

183. Metabolism (Formation/Degradation) of ThrAsntyr (MAR11159)
   2 H2O + Threonyl-Asparaginyl-Tyrosine -> asparagine + threonine + tyrosine  (cytosol) Closed in the default model.

184. Metabolism (Formation/Degradation) of ThrGlnGlu (MAR11160)
   2 H2O + Threonyl-Glutaminyl-Glutamate -> glutamate + glutamine + threonine  (cytosol) Closed in the default model.

185. Metabolism (Formation/Degradation) of ThrGlntyr (MAR11161)
   2 H2O + Threonyl-Glutaminyl-Tyrosine -> glutamine + threonine + tyrosine  (cytosol) Closed in the default model.

186. Metabolism (Formation/Degradation) of ThrHisHis (MAR11162)
   2 H2O + Threonyl-Histidinyl-Histidine -> 2 histidine + threonine  (cytosol) Closed in the default model.

187. Metabolism (Formation/Degradation) of ThrIleArg (MAR11163)
   2 H2O + Threonyl-Isoleucyl-Arginine -> arginine + isoleucine + threonine  (cytosol) Closed in the default model.

188. Metabolism (Formation/Degradation) of ThrMetArg (MAR11164)
   2 H2O + Threonyl-Methionyl-Arginine -> arginine + methionine + threonine  (cytosol) Closed in the default model.

189. Metabolism (Formation/Degradation) of ThrPheArg (MAR11165)
   2 H2O + Threonyl-Phenylalanyl-Arginine -> arginine + phenylalanine + threonine  (cytosol) Closed in the default model.

190. Metabolism (Formation/Degradation) of ThrSerArg (MAR11166)
   2 H2O + Threonyl-Seryl-Arginine -> arginine + serine + threonine  (cytosol) Closed in the default model.

191. Metabolism (Formation/Degradation) of ThrThrArg (MAR11167)
   2 H2O + Threonyl-Threonyl-Arginine -> arginine + 2 threonine  (cytosol) Closed in the default model.

192. Metabolism (Formation/Degradation) of ThrtyrMet (MAR11168)
   2 H2O + Threonyl-Tyrosyl-Methionine -> methionine + threonine + tyrosine  (cytosol) Closed in the default model.

193. Metabolism (Formation/Degradation) of TrpAlaPro (MAR11169)
   2 H2O + Tryptophanyl-Alanyl-Proline -> alanine + proline + tryptophan  (cytosol) Closed in the default model.

194. Metabolism (Formation/Degradation) of TrpArgAla (MAR11170)
   2 H2O + Tryptophanyl-Arginyl-Alanine -> alanine + arginine + tryptophan  (cytosol) Closed in the default model.

195. Metabolism (Formation/Degradation) of TrpAspAsp (MAR11171)
   2 H2O + Tryptophanyl-Aspartyl-Aspartate -> 2 aspartate + tryptophan  (cytosol) Closed in the default model.

196. Metabolism (Formation/Degradation) of TrpGlnGln (MAR11172)
   2 H2O + Tryptophanyl-Glutaminyl-Glutamine -> 2 glutamine + tryptophan  (cytosol) Closed in the default model.

197. Metabolism (Formation/Degradation) of TrpGluGly (MAR11173)
   2 H2O + Tryptophanyl-Glutamyl-Glycine -> glutamate + glycine + tryptophan  (cytosol) Closed in the default model.

198. Metabolism (Formation/Degradation) of TrpGluLeu (MAR11174)
   2 H2O + Tryptophanyl-Glutamyl-Leucine -> glutamate + leucine + tryptophan  (cytosol) Closed in the default model.

199. Metabolism (Formation/Degradation) of TrpGluPro (MAR11175)
   2 H2O + Tryptophanyl-Glutamyl-Proline -> glutamate + proline + tryptophan  (cytosol) Closed in the default model.

200. Metabolism (Formation/Degradation) of TrpGlutyr (MAR11176)
   2 H2O + Tryptophanyl-Glutamyl-Tyrosine -> glutamate + tryptophan + tyrosine  (cytosol) Closed in the default model.

201. Metabolism (Formation/Degradation) of TrpGlyVal (MAR11179)
   2 H2O + Tryptophanyl-Glycyl-Valine -> glycine + tryptophan + valine  (cytosol) Closed in the default model.

202. Metabolism (Formation/Degradation) of TrpHisMet (MAR11180)
   2 H2O + Tryptophanyl-Histidyl-Methionine -> histidine + methionine + tryptophan  (cytosol) Closed in the default model.

203. Metabolism (Formation/Degradation) of TrpIleLys (MAR11181)
   2 H2O + Tryptophanyl-Isoleucyl-Lysine -> isoleucine + lysine + tryptophan  (cytosol) Closed in the default model.

204. Metabolism (Formation/Degradation) of TrpIleTrp (MAR11182)
   2 H2O + Tryptophanyl-Isoleucyl-Tryptophan -> isoleucine + 2 tryptophan  (cytosol) Closed in the default model.

205. Metabolism (Formation/Degradation) of TrpLeuVal (MAR11183)
   2 H2O + Tryptophanyl-Leucyl-Valine -> leucine + tryptophan + valine  (cytosol) Closed in the default model.

206. Metabolism (Formation/Degradation) of TrpLys (MAR11184)
   H2O + Tryptophanyl-Lysine -> lysine + tryptophan  (cytosol) Closed in the default model.

207. Metabolism (Formation/Degradation) of TrpMetArg (MAR11185)
   2 H2O + Tryptophanyl-Methionyl-Arginine -> arginine + methionine + tryptophan  (cytosol) Closed in the default model.

208. Metabolism (Formation/Degradation) of TrpMetVal (MAR11186)
   2 H2O + Tryptophanyl-Methionyl-Valine -> methionine + tryptophan + valine  (cytosol) Closed in the default model.

209. Metabolism (Formation/Degradation) of TrpPhe (MAR11187)
   H2O + Tryptophanyl-Phenylalanine -> phenylalanine + tryptophan  (cytosol) Closed in the default model.

210. Metabolism (Formation/Degradation) of TrpProLeu (MAR11189)
   2 H2O + Tryptophanyl-Prolyl-Leucine -> leucine + proline + tryptophan  (cytosol) Closed in the default model.

211. Metabolism (Formation/Degradation) of TrpProVal (MAR11190)
   2 H2O + Tryptophanyl-Prolyl-Valine -> proline + tryptophan + valine  (cytosol) Closed in the default model.

212. Metabolism (Formation/Degradation) of TrpSertyr (MAR11191)
   2 H2O + Tryptophanyl-Seryl-Tyrosine -> serine + tryptophan + tyrosine  (cytosol) Closed in the default model.

213. Metabolism (Formation/Degradation) of TrpThrGlu (MAR11192)
   2 H2O + Tryptophanyl-Threonyl-Glutamate -> glutamate + threonine + tryptophan  (cytosol) Closed in the default model.

214. Metabolism (Formation/Degradation) of TrpThrIle (MAR11193)
   2 H2O + Tryptophanyl-Threonyl-Isoleucine -> isoleucine + threonine + tryptophan  (cytosol) Closed in the default model.

215. Metabolism (Formation/Degradation) of TrpThrtyr (MAR11194)
   2 H2O + Tryptophanyl-Threonyl-Tyrosine -> threonine + tryptophan + tyrosine  (cytosol) Closed in the default model.

216. Metabolism (Formation/Degradation) of TrptyrGln (MAR11195)
   2 H2O + Tryptophanyl-Tyrosyl-Glutamine -> glutamine + tryptophan + tyrosine  (cytosol) Closed in the default model.

217. Metabolism (Formation/Degradation) of Trptyrtyr (MAR11196)
   2 H2O + Tryptophanyl-Tyrosyl-Tyrosine -> tryptophan + 2 tyrosine  (cytosol) Closed in the default model.

218. Metabolism (Formation/Degradation) of TyrAla (MAR11198)
   H2O + Tyrosyl-Alanine -> alanine + tyrosine  (cytosol) Closed in the default model.

219. Metabolism (Formation/Degradation) of TyrAlaPhe (MAR11199)
   2 H2O + Tyrosyl-Alaninyl-Phenylalanine -> alanine + phenylalanine + tyrosine  (cytosol) Closed in the default model.

220. Metabolism (Formation/Degradation) of TyrArgGlu (MAR11200)
   2 H2O + Tyrosyl-Arginyl-Glutamate -> arginine + glutamate + tyrosine  (cytosol) Closed in the default model.

221. Metabolism (Formation/Degradation) of TyrArgSer (MAR11201)
   2 H2O + Tyrosyl-Arginyl-Serine -> arginine + serine + tyrosine  (cytosol) Closed in the default model.

222. Metabolism (Formation/Degradation) of TyrAspArg (MAR11202)
   2 H2O + Tyrosyl-Aspartyl-Arginine -> arginine + aspartate + tyrosine  (cytosol) Closed in the default model.

223. Metabolism (Formation/Degradation) of TyrCysGly (MAR11203)
   2 H2O + Tyrosyl-Cysteinyl-Glycine -> cysteine + glycine + tyrosine  (cytosol) Closed in the default model.

224. Metabolism (Formation/Degradation) of TyrCysThr (MAR11204)
   2 H2O + Tyrosyl-Cysteinyl-Threonine -> cysteine + threonine + tyrosine  (cytosol) Closed in the default model.

225. Metabolism (Formation/Degradation) of TyrGlu (MAR11205)
   H2O + Tyrosyl-Glutamate -> glutamate + tyrosine  (cytosol) Closed in the default model.

226. Metabolism (Formation/Degradation) of TyrLeuArg (MAR11206)
   2 H2O + Tyrosyl-Leucyl-Arginine -> arginine + leucine + tyrosine  (cytosol) Closed in the default model.

227. Metabolism (Formation/Degradation) of TyrPhetyr (MAR11207)
   2 H2O + Tyrosyl-Phenylalanyl-Tyrosine -> phenylalanine + 2 tyrosine  (cytosol) Closed in the default model.

228. Metabolism (Formation/Degradation) of TyrThr (MAR11208)
   H2O + Tyrosyl-Threonine -> threonine + tyrosine  (cytosol) Closed in the default model.

229. Metabolism (Formation/Degradation) of TyrTrpPhe (MAR11209)
   2 H2O + Tyrosyl-Tryptophanyl-Phenylalanine -> phenylalanine + tryptophan + tyrosine  (cytosol) Closed in the default model.

230. Metabolism (Formation/Degradation) of Tyrtyr (MAR11210)
   H2O + Tyrosyl-Tyrosine -> 2 tyrosine  (cytosol) Closed in the default model.

231. Metabolism (Formation/Degradation) of TyrValMet (MAR11211)
   2 H2O + Tyrosyl-Valyl-Methionine -> methionine + tyrosine + valine  (cytosol) Closed in the default model.

232. Metabolism (Formation/Degradation) of ValArgGly (MAR11212)
   2 H2O + Valyl-Arginyl-Glycine -> arginine + glycine + valine  (cytosol) Closed in the default model.

233. Metabolism (Formation/Degradation) of ValHisAsn (MAR11213)
   2 H2O + Valyl-Histidyl-Asparagine -> asparagine + histidine + valine  (cytosol) Closed in the default model.

234. Metabolism (Formation/Degradation) of ValLeuPhe (MAR11214)
   2 H2O + Valyl-Leucyl-Phenylalanine -> leucine + phenylalanine + valine  (cytosol) Closed in the default model.

235. Metabolism (Formation/Degradation) of ValLystyr (MAR11215)
   2 H2O + Valyl-Lysyl-Tyrosine -> lysine + tyrosine + valine  (cytosol) Closed in the default model.

236. Metabolism (Formation/Degradation) of ValPheArg (MAR11216)
   2 H2O + Valyl-Phenylalanyl-Arginine -> arginine + phenylalanine + valine  (cytosol) Closed in the default model.

237. Metabolism (Formation/Degradation) of ValProTrp (MAR11217)
   2 H2O + Valyl-Prolyl-Tryptophan -> proline + tryptophan + valine  (cytosol) Closed in the default model.

238. Metabolism (Formation/Degradation) of ValSerArg (MAR11218)
   2 H2O + Valyl-Seryl-Arginine -> arginine + serine + valine  (cytosol) Closed in the default model.

239. Metabolism (Formation/Degradation) of ValTrpPhe (MAR11219)
   2 H2O + Valyl-Tryptophanyl-Phenylalanine -> phenylalanine + tryptophan + valine  (cytosol) Closed in the default model.

240. Metabolism (Formation/Degradation) of ValTrpVal (MAR11220)
   2 H2O + Valyl-Tryptophanyl-Valine -> tryptophan + 2 valine  (cytosol) Closed in the default model.

241. Metabolism (Formation/Degradation) of ValVal (MAR11221)
   H2O + Valyl-Valine -> 2 valine  (cytosol) Closed in the default model.

242. Metabolism (Formation/Degradation) of TrpGlyAsp (MAR11222)
   2 H2O + Tryptophanyl-Glycyl-Aspartate -> aspartate + glycine + tryptophan  (cytosol) Closed in the default model.